De Novo Triacylglycerol Biosynthesis TG(i-20:0/a-21:0/14:0) (PW165726)

Organism: Bos taurus
Category: Metabolic
Propagated by homology from PW041208

Description:
A triglyceride (TG, triacylglycerol, TAG, or triacylglyceride) is an ester derived from glycerol and three fatty acids. Triglycerides are the main constituents of body fat in humans and other animals, as well as vegetable fat. They are also present in the blood to enable the bidirectional transference of adipose fat and blood glucose from the liver, and are a major component of human skin oils. (Wikipedia) De novo biosynthesis of triglycerides is also known as the phosphatidic acid pathway, and it is mainly associated with the liver and adipose tissue. All membrane-localized enzymes are coloured dark green in the image. First, dihydroxyacetone phosphate (or glycerone phosphate) from glycolysis is used by the cytosolic enzyme glycerol-3-phosphate dehydrogenase [NAD(+)] to synthesize sn-glycerol 3-phosphate. Second, the mitochondrial outer membrane enzyme glycerol-3-phosphate acyltransferase esterifies an acyl-group to the sn-1 position of sn-glycerol 3-phosphate to form 1-acyl-sn-glycerol 3-phosphate (lysophosphatidic acid or LPA). The next three steps are localized to the endoplasmic reticulum membrane. The enzyme 1-acyl-sn-glycerol-3-phosphate acyltransferase converts LPA into phosphatidic acid (1,2-diacyl-sn-glycerol 3-phosphate) by esterifying an acyl-group to the sn-2 position of the glycerol backbone. Next, magnesium-dependent phosphatidate phosphatase catalyzes the conversion of phosphatidic acid into diacylglycerol. Last, the enzyme diacylglycerol O-acyltransferase synthesizes triacylglycerol from diacylglycerol and a fatty acyl-CoA.

Proteins:
Glycerol-3-phosphate dehydrogenase [NAD(+)], cytoplasmic (GPD1, Q5EA88)

Metabolites:
Anteisoheneicosanoyl-CoA; Coenzyme A; DG(i-20:0/a-21:0/0:0); Dihydroxyacetone phosphate; Glycerol 3-phosphate; Hydrogen Ion; Isoeicosanoyl-CoA; LysoPA(i-20:0/0:0); NAD; NADH; PA(i-20:0/a-21:0); Phosphate; Tetradecanoyl-CoA ; TG(i-20:0/a-21:0/14:0); Water

Reactions among these elements:
1. Dihydroxyacetone phosphate + NADH => Glycerol 3-phosphate + NAD; enzyme: Glycerol-3-phosphate dehydrogenase [NAD(+)], cytoplasmic (GPD1)
2. Isoeicosanoyl-CoA + Glycerol 3-phosphate => Coenzyme A + LysoPA(i-20:0/0:0); enzyme: Glycerol-3-phosphate acyltransferase (GNPAT)
3. LysoPA(i-20:0/0:0) + Anteisoheneicosanoyl-CoA => Coenzyme A + PA(i-20:0/a-21:0); enzyme: 1-Acyl-sn-glycerol-3-phosphate acyltransferase
4. PA(i-20:0/a-21:0) + Water => DG(i-20:0/a-21:0/0:0) + Phosphate; enzyme: Phosphatidate phosphatase
5. DG(i-20:0/a-21:0/0:0) + Tetradecanoyl-CoA  => TG(i-20:0/a-21:0/14:0) + Coenzyme A; enzyme: Diacylglycerol O-acyltransferase